Folate biosynthesis in Coprococcus eutactus 2 (metagenomic species pangenome msp_0042)
Subsystem of Gut microbiome atlas model msp_0042, a genome-scale metabolic model of Coprococcus eutactus 2 (metagenomic species pangenome msp_0042). It holds 16 reactions.
The model file names no subsystems; reactions are grouped by the subsystem or pathway that their identifiers have in BiGG, VMH, KEGG or MetaCyc, so a group may be only a fragment of its pathway.

reaction | equation | compartment | EC | gene rule | PMID
GTP 7,8-8,9-dihydrolase | H2O + GTP -> Formamidopyrimidine nucleoside triphosphate | cytosol | 3.5.4.16 | - | -
Formamidopyrimidine nucleoside triphosphate 7,8-8,9-dihydrolase | H2O + Formamidopyrimidine nucleoside triphosphate <-> Formate + H+ + 2,5-Diaminopyrimidine nucleoside triphosphate | cytosol | 3.5.4.16 | - | -
GTP 7,8-8,9-dihydrolase | 2,5-Diaminopyrimidine nucleoside triphosphate <-> 2,5-Diamino-6-(5'-triphosphoryl-3',4'-trihydroxy-2'-oxopentyl)- amino-4-oxopyrimidine | cytosol | 3.5.4.16, 6.-.-.- | - | -
2-Amino-4-hydroxy-6-(erythro-1,2,3-trihydroxypropyl) | 2,5-Diamino-6-(5'-triphosphoryl-3',4'-trihydroxy-2'-oxopentyl)- amino-4-oxopyrimidine -> H2O + 7,8-Dihydroneopterin 3'-triphosphate | cytosol | 3.5.4.16 | - | -
2-Amino-4-hydroxy-6-(erythro-1,2,3-trihydroxypropyl) | 7,8-Dihydroneopterin 3'-triphosphate <-> H+ + Triphosphate + 6-Pyruvoyltetrahydropterin | cytosol | 4.2.3.12 | - | -
2-Amino-4-hydroxy-6-(erythro-1,2,3-trihydroxypropyl) | 3 H2O + 7,8-Dihydroneopterin 3'-triphosphate -> 3 Phosphate + 3 H+ + Dihydroneopterin | cytosol | 3.1.3.1 | - | -
2-Amino-4-hydroxy-6-(D-erythro-1,2,3-trihydroxypropyl)-7,8- | Dihydroneopterin <-> Glycolaldehyde + 6-hydroxymethyl dihydropterin | cytosol | 4.1.2.25 | - | -
2-Amino-4-hydroxy-6-hydroxymethyl-7,8-dihydropteridine:4- | ABEE + 6-hydroxymethyl dihydropterin -> H2O + Dihydropteroate | cytosol | 2.5.1.15 | - | -
7,8-dihydropteroate:L-glutamate ligase (ADP-forming) | ATP + L-Glutamate + Dihydropteroate -> ADP + Phosphate + H+ + Dihydrofolate | cytosol | 6.3.2.12, 6.3.2.17 | - | -
ATP:2-amino-4-hydroxy-6-hydroxymethyl-7,8-dihydropteridine | ATP + 6-hydroxymethyl dihydropterin -> AMP + 2-Amino-4-hydroxy-6-hydroxymethyl-7-8-dihydropteridinediphosphate | cytosol | 2.7.6.3 | - | -
2-Amino-4-hydroxy-6-hydroxymethyl-7,8-dihydropteridine- | ABEE + 2-Amino-4-hydroxy-6-hydroxymethyl-7-8-dihydropteridinediphosphate -> PPi + Dihydropteroate | cytosol | 2.5.1.15 | - | -
chorismate:L-glutamine aminotransferase | L-Glutamine + Chorismate -> L-Glutamate + ADC | cytosol | 2.6.1.85 | - | -
Tetrahydrofolate:L-glutamate gamma-ligase (ADP-forming) | ATP + L-Glutamate + Tetrahydrofolate -> ADP + Phosphate + H+ + THF-L-glutamate | cytosol | 6.3.2.17 | - | -
4-amino-4-deoxychorismate pyruvate-lyase | ADC -> Pyruvate + H+ + ABEE | cytosol | 4.1.3.38 | - | -
NADH:6,7-dihydropteridine oxidoreductase | NADH + H+ + Dihydrobiopterin -> NAD + Tetrahydrobiopterin | cytosol | 1.5.1.34 | - | -
NADPH:6,7-dihydropteridine oxidoreductase | NADPH + H+ + Dihydrobiopterin -> NADP + Tetrahydrobiopterin | cytosol | 1.5.1.34 | - | -